incomplete reductive TCA cycle in Intestinibacter bartlettii DSM 16795
Subsystem of Generated by homology with MetaCyc database (JunGeng/Microbiota-D3), a genome-scale metabolic model of Intestinibacter bartlettii DSM 16795. It holds 4 reactions and 6 genes.

1. fumarase;fumarate hydratase;fumarase C;fumarase A;fumarase B (FUMHYDR-RXN), EC 4.2.1.2
   (S)-malate <=> fumarate + H2O  (system)
   Genes: NQ514_RS12020

2. 2-oxoglutarate synthase;2-oxoglutarate:acceptor oxidoreductase;2-oxoglutarate:ferredoxin oxidoreductase (2-OXOGLUTARATE-SYNTHASE-RXN), EC 1.2.7.3
   2-oxoglutarate + CoA + 2 Oxidized-ferredoxins <=> CO2 + H+ + 2 Reduced-ferredoxins + succinyl-CoA  (system)
   Genes: NQ514_RS12735 or vorB

3. pyruvate synthase;pyruvate:ferredoxin oxidoreductase;pyruvate ferredoxin oxidoreductase;pyruvate-ferredoxin oxidoreductase (PYRUFLAVREDUCT-RXN), EC 1.2.7.1
   CoA + 2 Oxidized-ferredoxins + pyruvate <=> acetyl-CoA + CO2 + H+ + 2 Reduced-ferredoxins  (system)
   Genes: nifJ

4. pyruvate carboxylase (PYRUVATE-CARBOXYLASE-RXN), EC 6.4.1.1
   ATP + hydrogencarbonate + pyruvate => ADP + oxaloacetate + H+ + phosphate  (system)
   Genes: NQ514_RS00810 or NQ514_RS04785

Genes: NQ514_RS12020, NQ514_RS12735, vorB, nifJ, NQ514_RS00810, NQ514_RS04785